# Microbial metabolism in diverse environments - Planococcus antarcticus (part 2 of 2)
KEGG pathway pana01120
Organism: Planococcus antarcticus (Prokaryotes > Bacteria > Bacilli > Planococcus)
Projected from a reference pathway through KEGG orthologs, so not all of it need apply to this organism.

Further reactions
2-Oxo-2,3-dihydrofuran-5-acetate <=> 3-Oxoadipate. 2-Oxo-2,3-dihydrofuran-5-acetate + H2O <=> 3-Oxoadipate (R02991, EC 3.1.1.24). Catalysed by 3-oxoadipate enol-lactonase: BBH88_16830.
Ectoine <=> N(alpha)-Acetyl-L-2,4-diaminobutyrate. Ectoine + H2O <=> N(alpha)-Acetyl-L-2,4-diaminobutyrate (R09800, EC 3.5.4.44). Catalysed by ectoine hydrolase: BBH88_16750.
Acetaldehyde <=> Acetate. Acetaldehyde + NAD+ + H2O <=> Acetate + NADH + H+ (R00710, EC 1.2.1.3). Catalysed by aldehyde dehydrogenase (NAD+): BBH88_08685, BBH88_16660.
Acetaldehyde <=> Acetate. Acetaldehyde + NADP+ + H2O <=> Acetate + NADPH + H+ (R00711, EC 1.2.1.-). Catalysed by aldehyde dehydrogenase: BBH88_05460.
Glycolaldehyde <=> Glycolate. Glycolaldehyde + NAD+ + H2O <=> Glycolate + NADH + H+ (R01333, EC 1.2.1.21). Catalysed by lactaldehyde dehydrogenase / glycolaldehyde dehydrogenase: BBH88_00760.
Glycolate <=> Glyoxylate. Glycolate + NAD+ <=> Glyoxylate + NADH + H+ (R00717, EC 1.1.1.26). Catalysed by glyoxylate reductase: BBH88_06355.
Succinate <=> Succinyl-CoA. Succinyl-CoA + Acetate <=> Acetyl-CoA + Succinate (R10343, EC 2.8.3.18). Catalysed by succinyl-CoA:acetate CoA-transferase: BBH88_05175, BBH88_05190.
Pyruvate <=> Phosphoenolpyruvate. ATP + Pyruvate <=> ADP + Phosphoenolpyruvate (R00200, EC 2.7.1.40). Catalysed by pyruvate kinase: BBH88_14360.
Pyruvate <=> Acetyl-CoA. Pyruvate + CoA + NAD+ <=> Acetyl-CoA + CO2 + NADH + H+ (R00209, EC 1.2.1.104). Catalysed by pyruvate dehydrogenase E1 component subunit alpha: BBH88_08940; pyruvate dehydrogenase E1 component subunit beta: BBH88_08945; dihydrolipoyl dehydrogenase: BBH88_04350, BBH88_08955, BBH88_12935; pyruvate dehydrogenase E2 component (dihydrolipoyllysine-residue acetyltransferase): BBH88_04345, BBH88_08950.
Pyruvate + Succinate semialdehyde <=> 2,4-Dihydroxyhept-2-enedioate. Succinate semialdehyde + Pyruvate <=> 2,4-Dihydroxyhept-2-enedioate (R01647, EC 4.1.2.52). Catalysed by 4-hydroxy-2-oxoheptanedioate aldolase: BBH88_13330.
Succinate semialdehyde <=> Succinate. Succinate semialdehyde + NAD+ + H2O <=> Succinate + NADH + H+ (R00713, EC 1.2.1.16). Catalysed by succinate-semialdehyde dehydrogenase / glutarate-semialdehyde dehydrogenase: gabD.
Succinate semialdehyde <=> Succinate. Succinate semialdehyde + NADP+ + H2O <=> Succinate + NADPH + H+ (R00714, EC 1.2.1.16, 1.2.1.79). Catalysed by succinate-semialdehyde dehydrogenase / glutarate-semialdehyde dehydrogenase: gabD.
(S)-3-Hydroxybutanoyl-CoA <=> Acetoacetyl-CoA. (S)-3-Hydroxybutanoyl-CoA + NADP+ <=> Acetoacetyl-CoA + NADPH + H+ (R01976, EC 1.1.1.157). Catalysed by 3-hydroxybutyryl-CoA dehydrogenase: BBH88_06795, BBH88_17160.
L-Glutamate <=> L-Glutamine. 2 L-Glutamate + NADP+ <=> L-Glutamine + 2-Oxoglutarate + NADPH + H+ (R00114, EC 1.4.1.13). Catalysed by glutamate synthase (NADPH) large chain: BBH88_05340; glutamate synthase (NADPH) small chain: BBH88_05345.
L-Glutamate <=> 2-Oxoglutarate. L-Glutamate + NAD+ + H2O <=> 2-Oxoglutarate + Ammonia + NADH + H+ (R00243, EC 1.4.1.2, 1.4.1.3). Catalysed by glutamate dehydrogenase: BBH88_15145; glutamate dehydrogenase (NAD(P)+): BBH88_01105.
2-Oxoglutarate <=> Succinyl-CoA. 2-Oxoglutarate + CoA + NAD+ <=> Succinyl-CoA + CO2 + NADH + H+ (R08549, EC 1.2.1.105). Catalysed by 2-oxoglutarate dehydrogenase E1 component: BBH88_10930; dihydrolipoyl dehydrogenase: BBH88_04350, BBH88_08955, BBH88_12935; 2-oxoglutarate dehydrogenase E2 component (dihydrolipoamide succinyltransferase): BBH88_10935.
L-Glutamyl-tRNA(Glu) <=> (S)-4-Amino-5-oxopentanoate. L-Glutamyl-tRNA(Glu) + NADPH + H+ <=> (S)-4-Amino-5-oxopentanoate + tRNA(Glu) + NADP+ (R04109, EC 1.2.1.70). Catalysed by glutamyl-tRNA reductase: BBH88_14020.
(S)-4-Amino-5-oxopentanoate <=> 5-Aminolevulinate. 5-Aminolevulinate <=> (S)-4-Amino-5-oxopentanoate (R02272, EC 5.4.3.8). Catalysed by glutamate-1-semialdehyde 2,1-aminomutase: BBH88_13995, BBH88_16210.
5-Aminolevulinate <=> Porphobilinogen. 2 5-Aminolevulinate <=> Porphobilinogen + 2 H2O (R00036, EC 4.2.1.24). Catalysed by porphobilinogen synthase: BBH88_14000.
Porphobilinogen <=> Hydroxymethylbilane. 4 Porphobilinogen + H2O <=> Hydroxymethylbilane + 4 Ammonia (R00084, EC 2.5.1.61). Catalysed by hydroxymethylbilane synthase: BBH88_14010.
Hydroxymethylbilane <=> Uroporphyrinogen III. Hydroxymethylbilane <=> Uroporphyrinogen III + H2O (R03165, EC 4.2.1.75). Catalysed by uroporphyrinogen-III synthase: BBH88_14005.
Isocitrate <=> Glyoxylate. Isocitrate <=> Succinate + Glyoxylate (R00479, EC 4.1.3.1). Catalysed by isocitrate/methylisocitrate lyase: BBH88_11720.
3-Phospho-D-glycerate <=> 3-Phosphonooxypyruvate. 3-Phospho-D-glycerate + NAD+ <=> 3-Phosphonooxypyruvate + NADH + H+ (R01513, EC 1.1.1.95). Catalysed by D-3-phosphoglycerate dehydrogenase / 2-oxoglutarate reductase: BBH88_05865, BBH88_12260.
Glycerone phosphate <=> Methylglyoxal. Glycerone phosphate <=> Methylglyoxal + Orthophosphate (R01016, EC 4.2.3.3). Catalysed by methylglyoxal synthase: BBH88_10350.
D-Ribose 5-phosphate <=> 5-Phospho-alpha-D-ribose 1-diphosphate. ATP + D-Ribose 5-phosphate <=> AMP + 5-Phospho-alpha-D-ribose 1-diphosphate (R01049, EC 2.7.6.1). Catalysed by ribose-phosphate pyrophosphokinase: BBH88_02815, BBH88_04575.
Glutaryl-CoA <=> Glutaconyl-1-CoA. Glutaryl-CoA + Acceptor <=> Glutaconyl-1-CoA + Reduced acceptor (R05579, EC 1.3.99.32). Catalysed by glutaryl-CoA dehydrogenase (non-decarboxylating): BBH88_17360.
D-Lysine <=> 6-Amino-2-oxohexanoate. D-Lysine + 2-Oxo acid <=> 6-Amino-2-oxohexanoate + D-Amino acid (R02851, EC 2.6.1.21). Catalysed by D-alanine transaminase: BBH88_14680.
L-Serine <=> O-Acetyl-L-serine. L-Serine + Acetyl-CoA <=> O-Acetyl-L-serine + CoA (R00586, EC 2.3.1.30). Catalysed by serine O-acetyltransferase: BBH88_02535.
L-Serine <=> 5,10-Methylenetetrahydromethanopterin. L-Serine + 5,6,7,8-Tetrahydromethanopterin <=> 5,10-Methylenetetrahydromethanopterin + Glycine + H2O (R09099, EC 2.1.2.1). Catalysed by glycine hydroxymethyltransferase: BBH88_06905.
2-Phospho-D-glycerate <=> 3-Phospho-D-glycerate (R01518, EC 5.4.2.11, 5.4.2.12). Catalysed by 2,3-bisphosphoglycerate-dependent phosphoglycerate mutase: BBH88_05720; 2,3-bisphosphoglycerate-independent phosphoglycerate mutase: BBH88_15510; 2,3-bisphosphoglycerate-dependent phosphoglycerate mutase: BBH88_03685.
alpha-D-Glucose 6-phosphate <=> beta-D-Fructose 6-phosphate (R02740, EC 5.3.1.9). Catalysed by glucose-6-phosphate isomerase: BBH88_16780.
Formate <=> CO2. Formate + NAD+ <=> H+ + CO2 + NADH (R00519, EC 1.17.1.9). Catalysed by formate dehydrogenase major subunit: BBH88_11730.
S-(Hydroxymethyl)glutathione <=> S-Formylglutathione. S-(Hydroxymethyl)glutathione + NAD+ <=> S-Formylglutathione + NADH + H+ (R06983, EC 1.1.1.284). Catalysed by S-(hydroxymethyl)glutathione dehydrogenase / alcohol dehydrogenase: BBH88_06395.
D-Gluconic acid <=> 6-Phospho-D-gluconate. ATP + D-Gluconic acid <=> ADP + 6-Phospho-D-gluconate (R01737, EC 2.7.1.12). Catalysed by gluconokinase: BBH88_03715.
D-Gluconic acid <=> 2-Keto-D-gluconic acid. D-Gluconic acid + FAD <=> 2-Keto-D-gluconic acid + FADH2 (R01741, EC 1.1.99.3). Catalysed by gluconate 2-dehydrogenase alpha chain: BBH88_00890; gluconate 2-dehydrogenase gamma chain: BBH88_00895.
2-Dehydro-3-deoxy-D-gluconate <=> (4S)-4,6-Dihydroxy-2,5-dioxohexanoate. 2-Dehydro-3-deoxy-D-gluconate + NAD+ <=> (4S)-4,6-Dihydroxy-2,5-dioxohexanoate + NADH + H+ (R01542, EC 1.1.1.127). Catalysed by 2-dehydro-3-deoxy-D-gluconate 5-dehydrogenase: BBH88_12300, BBH88_13305.
L-Aspartate 4-semialdehyde <=> (2S,4S)-4-Hydroxy-2,3,4,5-tetrahydrodipicolinate. L-Aspartate 4-semialdehyde + Pyruvate <=> (2S,4S)-4-Hydroxy-2,3,4,5-tetrahydrodipicolinate + H2O (R10147, EC 4.3.3.7). Catalysed by 4-hydroxy-tetrahydrodipicolinate synthase: BBH88_05110.
5-Hydroxyectoine <=> (2S,3S)-2-Acetamido-3-hydroxy-4-aminobutyrate. 5-Hydroxyectoine + H2O <=> (2S,3S)-2-Acetamido-3-hydroxy-4-aminobutyrate (R13638, EC 3.5.4.44). Catalysed by ectoine hydrolase: BBH88_16750.
3-Hydroxypimeloyl-CoA <=> 3-Oxopimeloyl-CoA. 3-Hydroxypimeloyl-CoA + NAD+ <=> 3-Oxopimeloyl-CoA + NADH + H+ (R05305, EC 1.1.1.35). Catalysed by 3-hydroxyacyl-CoA dehydrogenase: BBH88_15425.
3-Oxopimeloyl-CoA <=> Glutaryl-CoA. 3-Oxopimeloyl-CoA + CoA <=> Glutaryl-CoA + Acetyl-CoA (R05586, EC 2.3.1.16). Catalysed by acetyl-CoA acyltransferase: BBH88_15420.
Ammonia <=> L-Glutamine. ATP + L-Glutamate + Ammonia <=> ADP + Orthophosphate + L-Glutamine (R00253, EC 6.3.1.2). Catalysed by glutamine synthetase: BBH88_09865.
Acrylic acid <=> Acrylamide. Acrylic acid + Ammonia <=> Acrylamide + H2O (R05551, EC 3.5.1.4). Catalysed by amidase: BBH88_17710.
3'-Phosphoadenylyl sulfate <=> Adenylyl sulfate. 3'-Phosphoadenylyl sulfate + H2O <=> Adenylyl sulfate + Orthophosphate (R00508, EC 3.1.3.7). Catalysed by bifunctional oligoribonuclease and PAP phosphatase NrnA: BBH88_14390.
O-Succinyl-L-homoserine + Hydrogen sulfide <=> L-Homocysteine + Succinate (R01288, EC 2.5.1.48). Catalysed by cystathionine gamma-synthase: BBH88_08065, BBH88_16740.
Thiosulfate <=> Sulfite. Thiosulfate + Cyanide ion <=> Sulfite + Thiocyanate (R01931, EC 2.8.1.1). Catalysed by thiosulfate/3-mercaptopyruvate sulfurtransferase: BBH88_10490, BBH88_16900.
D-Glucose 1-phosphate <=> UDP-glucose. UTP + D-Glucose 1-phosphate <=> Diphosphate + UDP-glucose (R00289, EC 2.7.7.9). Catalysed by UTP--glucose-1-phosphate uridylyltransferase: BBH88_07555, BBH88_07695.
UDP-glucose <=> UDP-glucuronate. UDP-glucose + H2O + 2 NAD+ <=> UDP-glucuronate + 2 NADH + 2 H+ (R00286, EC 1.1.1.22). Catalysed by UDPglucose 6-dehydrogenase: BBH88_07700.
Ethanol <=> Acetaldehyde. Ethanol + NADP+ <=> Acetaldehyde + NADPH + H+ (R00746, EC 1.1.1.2). Catalysed by alcohol dehydrogenase (NADP+): BBH88_04750.
Ethanol <=> Acetaldehyde. Ethanol + NAD+ <=> Acetaldehyde + NADH + H+ (R00754, EC 1.1.1.1). Catalysed by S-(hydroxymethyl)glutathione dehydrogenase / alcohol dehydrogenase: BBH88_06395.
D-Fructose 1-phosphate <=> Glycerone phosphate. D-Fructose 1-phosphate <=> Glycerone phosphate + D-Glyceraldehyde (R02568, EC 4.1.2.13). Catalysed by fructose-bisphosphate aldolase, class I: BBH88_17220; fructose-bisphosphate aldolase, class II: BBH88_06840.
alpha-D-Glucose <=> beta-D-Glucose (R01602, EC 5.1.3.3). Catalysed by aldose 1-epimerase: BBH88_17395.
beta-D-Glucose <=> beta-D-Glucose 6-phosphate. ATP + beta-D-Glucose <=> ADP + beta-D-Glucose 6-phosphate (R01600, EC 2.7.1.2). Catalysed by glucokinase: BBH88_18025, BBH88_18050.
alpha-D-Glucose <=> alpha-D-Glucose 6-phosphate. ATP + alpha-D-Glucose <=> ADP + alpha-D-Glucose 6-phosphate (R01786, EC 2.7.1.2). Catalysed by glucokinase: BBH88_18025, BBH88_18050.
D-Glucose 1-phosphate <=> alpha-D-Glucose 6-phosphate (R00959, EC 5.4.2.2). Catalysed by phosphoglucomutase: BBH88_15965.
Butanoyl-CoA <=> Crotonoyl-CoA. Butanoyl-CoA + FAD <=> FADH2 + Crotonoyl-CoA (R01175, EC 1.3.8.1). Catalysed by butyryl-CoA dehydrogenase: BBH88_06805.
L-Homoserine <=> O-Phospho-L-homoserine. ATP + L-Homoserine <=> ADP + O-Phospho-L-homoserine (R01771, EC 2.7.1.39). Catalysed by homoserine kinase: BBH88_08180.
O-Phospho-L-homoserine <=> L-Threonine. O-Phospho-L-homoserine + H2O <=> L-Threonine + Orthophosphate (R01466, EC 4.2.3.1). Catalysed by threonine synthase: BBH88_08175, BBH88_18270.
L-Threonine <=> Glycine. L-Threonine <=> Glycine + Acetaldehyde (R00751, EC 4.1.2.48). Catalysed by threonine aldolase: BBH88_07405.
L-Homoserine <=> L-Aspartate 4-semialdehyde. L-Homoserine + NAD+ <=> L-Aspartate 4-semialdehyde + NADH + H+ (R01773, EC 1.1.1.3). Catalysed by homoserine dehydrogenase: BBH88_08170, BBH88_16730.
L-Homoserine <=> L-Aspartate 4-semialdehyde. L-Homoserine + NADP+ <=> L-Aspartate 4-semialdehyde + NADPH + H+ (R01775, EC 1.1.1.3). Catalysed by homoserine dehydrogenase: BBH88_08170, BBH88_16730.
L-Homoserine <=> O-Succinyl-L-homoserine. Succinyl-CoA + L-Homoserine <=> CoA + O-Succinyl-L-homoserine (R01777, EC 2.3.1.46). Catalysed by homoserine O-acetyltransferase/O-succinyltransferase: BBH88_06280.
(S)-Lactaldehyde <=> (S)-Lactate. (S)-Lactaldehyde + NAD+ + H2O <=> (S)-Lactate + NADH + H+ (R01446, EC 1.2.1.22). Catalysed by lactaldehyde dehydrogenase / glycolaldehyde dehydrogenase: BBH88_00760.
N-Succinyl-LL-2,6-diaminoheptanedioate <=> LL-2,6-Diaminoheptanedioate. N-Succinyl-LL-2,6-diaminoheptanedioate + H2O <=> Succinate + LL-2,6-Diaminoheptanedioate (R02734, EC 3.5.1.18). Catalysed by succinyl-diaminopimelate desuccinylase: BBH88_14685, BBH88_16400.
LL-2,6-Diaminoheptanedioate <=> meso-2,6-Diaminoheptanedioate (R02735, EC 5.1.1.7). Catalysed by diaminopimelate epimerase: BBH88_10920.
meso-2,6-Diaminoheptanedioate <=> L-Lysine. meso-2,6-Diaminoheptanedioate <=> L-Lysine + CO2 (R00451, EC 4.1.1.20). Catalysed by diaminopimelate decarboxylase: BBH88_10075.
D-Fructose <=> D-Fructose 1-phosphate. Protein N(pi)-phospho-L-histidine + D-Fructose <=> Protein histidine + D-Fructose 1-phosphate (R03232, EC 2.7.1.202). Catalysed by fructose PTS system EIIBC or EIIC component: BBH88_12045.
3-Hydroxy-3-(4-methylpent-3-en-1-yl)glutaryl-CoA <=> 7-Methyl-3-oxo-6-octenoyl-CoA. 3-Hydroxy-3-(4-methylpent-3-en-1-yl)glutaryl-CoA <=> 7-Methyl-3-oxo-6-octenoyl-CoA + Acetate (R08090, EC 4.1.3.4). Catalysed by hydroxymethylglutaryl-CoA lyase: BBH88_09945.
7-Methyl-3-oxo-6-octenoyl-CoA <=> 5-Methylhex-4-enoyl-CoA + Acetyl-CoA. 7-Methyl-3-oxo-6-octenoyl-CoA + CoA <=> 5-Methylhex-4-enoyl-CoA + Acetyl-CoA (R08091, EC 2.3.1.16). Catalysed by acetyl-CoA acyltransferase: BBH88_15420.
5-Methyl-3-oxo-4-hexenoyl-CoA <=> 3-Methylcrotonyl-CoA. 5-Methyl-3-oxo-4-hexenoyl-CoA + CoA <=> 3-Methylcrotonyl-CoA + Acetyl-CoA (R08095, EC 2.3.1.16). Catalysed by acetyl-CoA acyltransferase: BBH88_15420.
2,3,4,5-Tetrahydrodipicolinate <=> (2S,4S)-4-Hydroxy-2,3,4,5-tetrahydrodipicolinate. 2,3,4,5-Tetrahydrodipicolinate + NAD+ + H2O <=> (2S,4S)-4-Hydroxy-2,3,4,5-tetrahydrodipicolinate + NADH + H+ (R04198, EC 1.17.1.8). Catalysed by 4-hydroxy-tetrahydrodipicolinate reductase: BBH88_10345.
2,3,4,5-Tetrahydrodipicolinate <=> (2S,4S)-4-Hydroxy-2,3,4,5-tetrahydrodipicolinate. 2,3,4,5-Tetrahydrodipicolinate + NADP+ + H2O <=> (2S,4S)-4-Hydroxy-2,3,4,5-tetrahydrodipicolinate + NADPH + H+ (R04199, EC 1.17.1.8). Catalysed by 4-hydroxy-tetrahydrodipicolinate reductase: BBH88_10345.
Chloroacetaldehyde <=> Chloroacetic acid. Chloroacetaldehyde + NAD+ + H2O <=> Chloroacetic acid + NADH + H+ (R05286, EC 1.2.1.3). Catalysed by aldehyde dehydrogenase (NAD+): BBH88_08685, BBH88_16660.
Chloroacetic acid <=> Glycolate. Chloroacetic acid + H2O <=> Glycolate + Hydrochloric acid (R05287, EC 3.8.1.2). Catalysed by 2-haloacid dehalogenase: BBH88_11530, BBH88_14770.
trans-3-Chloro-2-propene-1-ol <=> trans-3-Chloroallyl aldehyde. trans-3-Chloro-2-propene-1-ol + NAD+ <=> trans-3-Chloroallyl aldehyde + NADH + H+ (R05233, EC 1.1.1.1). Catalysed by S-(hydroxymethyl)glutathione dehydrogenase / alcohol dehydrogenase: BBH88_06395.
trans-3-Chloroallyl aldehyde <=> trans-3-Chloroacrylic acid. trans-3-Chloroallyl aldehyde + H2O <=> trans-3-Chloroacrylic acid + 2 H+ (R05237, EC 1.2.1.3). Catalysed by aldehyde dehydrogenase (NAD+): BBH88_08685, BBH88_16660.
cis-3-Chloro-2-propene-1-ol <=> cis-3-Chloroallyl aldehyde. cis-3-Chloro-2-propene-1-ol + NAD+ <=> cis-3-Chloroallyl aldehyde + NADH + H+ (R05234, EC 1.1.1.1). Catalysed by S-(hydroxymethyl)glutathione dehydrogenase / alcohol dehydrogenase: BBH88_06395.
cis-3-Chloroallyl aldehyde <=> cis-3-Chloroacrylic acid. cis-3-Chloroallyl aldehyde + H2O <=> cis-3-Chloroacrylic acid + 2 H+ (R05238, EC 1.2.1.3). Catalysed by aldehyde dehydrogenase (NAD+): BBH88_08685, BBH88_16660.
Benzoylacetyl-CoA <=> Benzoyl-CoA. Benzoylacetyl-CoA + CoA <=> Benzoyl-CoA + Acetyl-CoA (R05506, EC 2.3.1.16). Catalysed by acetyl-CoA acyltransferase: BBH88_15420.
1-Hydroxymethylnaphthalene <=> 1-Naphthaldehyde. 1-Hydroxymethylnaphthalene + NAD+ <=> 1-Naphthaldehyde + NADH + H+ (R06917, EC 1.1.1.1). Catalysed by S-(hydroxymethyl)glutathione dehydrogenase / alcohol dehydrogenase: BBH88_06395.
(2-Naphthyl)methanol <=> 2-Naphthaldehyde. (2-Naphthyl)methanol + NAD+ <=> 2-Naphthaldehyde + NADH + H+ (R06927, EC 1.1.1.1). Catalysed by S-(hydroxymethyl)glutathione dehydrogenase / alcohol dehydrogenase: BBH88_06395.
2-Phenylacetamide <=> Phenylacetic acid. 2-Phenylacetamide + H2O <=> Phenylacetic acid + Ammonia (R02540, EC 3.5.1.4). Catalysed by amidase: BBH88_17710.
Phenylacetonitrile <=> Phenylacetic acid. Phenylacetonitrile + 2 H2O <=> Phenylacetic acid + Ammonia (R07855, EC 3.5.5.1). Catalysed by nitrilase: BBH88_04875.
Benzonitrile <=> Benzoate. Benzonitrile + 2 H2O <=> Benzoate + Ammonia (R05591, EC 3.5.5.1). Catalysed by nitrilase: BBH88_04875.
Benzamide <=> Benzoate. Benzamide + H2O <=> Benzoate + Ammonia (R05590, EC 3.5.1.4). Catalysed by amidase: BBH88_17710.
scyllo-Inositol <=> 2,4,6/3,5-Pentahydroxycyclohexanone. scyllo-Inositol + NADP+ <=> 2,4,6/3,5-Pentahydroxycyclohexanone + NADPH + H+ (R09954, EC 1.1.1.-). Catalysed by scyllo-inositol 2-dehydrogenase (NADP+): BBH88_05025.
Methanesulfonic acid <=> Sulfite. Methanesulfonic acid + Reduced FMN + Oxygen <=> FMN + Sulfite + H2O + Formaldehyde (R10206, EC 1.14.14.34, 1.14.14.5). Catalysed by FMN reductase: BBH88_06515.
3,24-Dioxocholest-4-en-26-oyl-CoA <=> 3-Oxochol-4-en-24-oyl-CoA. 3,24-Dioxocholest-4-en-26-oyl-CoA + CoA <=> 3-Oxochol-4-en-24-oyl-CoA + Propanoyl-CoA (R13467, EC 2.3.1.16). Catalysed by acetyl-CoA acyltransferase: BBH88_15420.
3,22-Dioxochol-4-en-24-oyl-CoA <=> 3-Oxopregnene-20-carboxyl-CoA. 3,22-Dioxochol-4-en-24-oyl-CoA + CoA <=> 3-Oxopregnene-20-carboxyl-CoA + Acetyl-CoA (R13471, EC 2.3.1.16). Catalysed by acetyl-CoA acyltransferase: BBH88_15420.
3-[(3aS,4S,5R,7aS)-5-Hydroxy-7a-methyl-1-oxooctahydro-1H-inden-4-yl]-3-oxopropanoyl-CoA <=> (3aS,4S,5R,7aS)-5-Hydroxy-7a-methyl-1-oxooctahydro-1H-indene-4-carboxyl-CoA + Acetyl-CoA. 3-[(3aS,4S,5R,7aS)-5-Hydroxy-7a-methyl-1-oxooctahydro-1H-inden-4-yl]-3-oxopropanoyl-CoA + CoA <=> (3aS,4S,5R,7aS)-5-Hydroxy-7a-methyl-1-oxooctahydro-1H-indene-4-carboxyl-CoA + Acetyl-CoA (R13479, EC 2.3.1.16). Catalysed by acetyl-CoA acyltransferase: BBH88_15420.
9-Carboxy-6-methyl-3,7-dioxononanoyl-CoA <=> 7-Carboxy-4-methyl-5-oxoheptanoyl-CoA. 9-Carboxy-6-methyl-3,7-dioxononanoyl-CoA + CoA <=> 7-Carboxy-4-methyl-5-oxoheptanoyl-CoA + Acetyl-CoA (R13483, EC 2.3.1.16). Catalysed by acetyl-CoA acyltransferase: BBH88_15420.

Other genes on the map
BBH88_01155: alkanesulfonate monooxygenase [K17228; EC 1.14.14.35]
BBH88_17495: cupin [K26933; EC 4.2.99.25]

Modules complete in this genome
Formaldehyde assimilation, ribulose monophosphate pathway (M00345)
Pentose phosphate pathway, non-oxidative phase, fructose-6P => ribose-5P (M00007)
Pentose phosphate pathway, archaea, fructose-6P => ribose-5P (M00580)

Related pathways
Glycolysis / Gluconeogenesis; Citrate cycle (TCA cycle); Pentose phosphate pathway; Fructose and mannose metabolism; Ascorbate and aldarate metabolism; Purine metabolism; Glycine, serine and threonine metabolism; Lysine biosynthesis; Lysine degradation; Tyrosine metabolism; Phenylalanine metabolism; Benzoate degradation; Phosphonate and phosphinate metabolism; Inositol phosphate metabolism; Pyruvate metabolism; Chloroalkane and chloroalkene degradation; Naphthalene degradation; Aminobenzoate degradation; Glyoxylate and dicarboxylate metabolism; Styrene degradation; Methane metabolism; Vitamin B6 metabolism; Nicotinate and nicotinamide metabolism; Pinene, camphor and geraniol degradation; Nitrogen metabolism; Sulfur metabolism
